Menaquinol Biosythesis (PW685760)

Organism: Fusobacterium gonidiaformans ATCC 25563
Category: Metabolic
Propagated by homology from PW001897

Summary:
Menaquinol biosynthesis starts with chorismate being metabolized into isochorismate through a isochorismate synthase. Isochorismate then interacts with 2-oxoglutare and a hydrogen ion through a 2-succinyl-5-enolpyruvyl-6-hydroxy-3-cyclohexene-1-carboxylate synthase resulting in the release of a carbon dioxide and a 2-succinyl-5-enolpyruvyl-6-hydroxy-3-cyclohexene-1-carboxylate. The latter compound then interacts with (1R,6R)-2-succinyl-6-hydroxy-2,4-cyclohexadiene-1-carboxylate synthase resulting in the release of a pyruvate and a (1R,6R)-6-hydroxy-2-succinylcyclohexa-2,4-diene-1-carboxylate. This compound is the dehydrated through a o-succinylbenzoate synthase resulting in the release of a water molecule and a 2-succinylbenzoate. This compound then interacts with a coenzyme A and an ATP through a o-succinylbenzoate CoA ligase resulting in the release of a diphosphate, a AMP and a succinylbenzoyl-CoA. The latter compound interacts with a hydrogen ion through a 1,4-dihydroxy-2-naphthoyl-CoA synthase resulting in the release of a water molecule or a 1,4-dihydroxy-2-naphthoyl-CoA. This compound then interacts with water through a 1,4-dihydroxy-2-naphthoyl-CoA thioesterase resulting in the release of a coenzyme A, a hydrogen ion and a 1,4-dihydroxy-2-naphthoate. The 1,4-dihydroxy-2-naphthoate can interact with either farnesylfarnesylgeranyl-PP or octaprenyl diphosphate and a hydrogen ion through a 1,4-dihydroxy-2-naphthoate octaprenyltransferase resulting in a release of a carbon dioxide, a pyrophosphate and a demethylmenaquinol-8. This compound then interacts with SAM through a bifunctional 2-octaprenyl-6-methoxy-1,4-benzoquinone methylase and S-adenosylmethionine:2-DMK methyltransferase resulting in a hydrogen ion, a s-adenosyl-L-homocysteine and a menaquinol.